Amino acids and related molecules in Bittarella massiliensis GD6
Subsystem of EMBL GEMs Bittarella massiliensis GD6, a genome-scale metabolic model of Bittarella massiliensis GD6. It holds 4 reactions and 1 gene.
The model file names no subsystems; reactions are grouped by the subsystem or pathway that their identifiers have in BiGG, VMH, KEGG or MetaCyc, so a group may be only a fragment of its pathway.

1. Ornithine transacetylase (ORNTAC_1), EC 2.3.1.35
   N2-Acetyl-L-ornithine + L-Glutamate <-> N-Acetyl-L-glutamate + L Ornithine  (cytosol)

2. O succinylhomoserine lyase  methanethiol (SHSL3), EC 4.2.99.9
   O-Succinyl-L-homoserine + Methanethiol -> H+ + L-Methionine + Succinate  (cytosol)

3. L methionine R oxide  H2O2 (METSR_R2)
   Hydrogen peroxide + L-Methionine -> H2O + L methionine R oxide  (cytosol)
   Genes: WP_082671743.1

4. L methionine R oxide reductase  trdrd (METSR_R1)
   Reduced thioredoxin + L methionine R oxide -> H2O + L-Methionine + Oxidized thioredoxin  (cytosol)
   Genes: WP_082671743.1